Methane metabolism in Lactococcus lactis subsp. cremoris (strain MG1363)
Subsystem of Path2Models BMID000000141511, a genome-scale metabolic model of Lactococcus lactis subsp. cremoris (strain MG1363). It holds 17 reactions and 25 genes.
The model assigns no subsystems; reactions are grouped by the KEGG pathway of their KEGG reaction, so a group may be only a fragment of its pathway. Arrows are two-way because the pipeline did not curate directions.

1. D-fructose-1,6-bisphosphate D-glyceraldehyde-3-phosphate-lyase (glycerone-phosphate-forming), EC 4.1.2.13
   D-fructofuranose 1,6-bisphosphate(4-) <=> D-glyceraldehyde 3-phosphate + glycerone phosphate  (intracellular)
   Genes: llmg_2167

2. ATP:glycerone phosphotransferase, EC 2.7.1.29
   H(+) + ADP + glycerone phosphate <=> ATP + glycerone  (intracellular)
   Genes: llmg_0255 or llmg_0257

3. ATP:D-fructose-6-phosphate 1-phosphotransferase, EC 2.7.1.11
   H(+) + D-fructofuranose 1,6-bisphosphate(4-) + ADP <=> ATP + beta-D-fructofuranose 6-phosphate(2-)  (intracellular)
   Genes: llmg_1118 or llmg_0264

4. D-Fructose-1,6-bisphosphate 1-phosphohydrolase, EC 3.1.3.11
   H2O + D-fructofuranose 1,6-bisphosphate(4-) <=> beta-D-fructofuranose 6-phosphate(2-) + phosphate  (intracellular)
   Genes: llmg_0264 or llmg_1118

5. 3-Phosphoserine:2-oxoglutarate aminotransferase, EC 2.6.1.52
   2-oxoglutarate + O-phospho-L-serine <=> 3-phospho-hydroxypyruvate + L-glutamate  (intracellular)
   Genes: llmg_0565

6. 3-Phospho-D-glycerate:NAD+ 2-oxidoreductase, EC 1.1.1.95
   H(+) + NADH(2-) + 3-phospho-hydroxypyruvate <=> 3-phospho-D-glycerate + NAD(+)  (intracellular)
   Genes: llmg_0566

7. 2-Phospho-D-glycerate 2,3-phosphomutase, EC 5.4.2.1, 5.4.2.4
   3-phospho-D-glycerate <=> 2-phospho-D-glycerate  (intracellular)
   Genes: llmg_0355 or llmg_1579 or llmg_1894 or llmg_1923

8. 2-phospho-D-glycerate hydro-lyase (phosphoenolpyruvate-forming), EC 4.2.1.11
   H2O + phosphoenolpyruvate <=> 2-phospho-D-glycerate  (intracellular)
   Genes: llmg_0617

9. O-phospho-L-serine phosphohydrolase, EC 3.1.3.2, 3.1.3.26, 3.1.3.3, 3.1.3.8
   H2O + O-phospho-L-serine <=> L-serine + phosphate  (intracellular)
   Genes: llmg_0567

10. 5,10-Methylenetetrahydrofolate:glycine hydroxymethyltransferase, EC 2.1.2.1
   (6R)-5,10-methylenetetrahydrofolate + H2O + glycine <=> L-serine + (6S)-5,6,7,8-tetrahydrofolate  (intracellular)
   Genes: llmg_0563

11. 5,10-methylenetetrahydromethanopterin:glycine hydroxymethyltransferase, EC 2.1.2.-, 2.1.2.1
   H2O + glycine + 5,10-methylenetetrahydromethanopterin(3-) <=> L-serine + 5,6,7,8-tetrahydromethanopterin(3-)  (intracellular)
   Genes: llmg_0563

12. L-Serine:glyoxylate aminotransferase, EC 2.6.1.45
   L-serine + glyoxylate <=> glycine + 3-hydroxypyruvate  (intracellular)
   Genes: llmg_0563

13. acetyl-CoA:phosphate acetyltransferase, EC 2.3.1.8
   CoA + acetyl phosphate(2-) <=> acetyl-CoA(4-) + phosphate  (intracellular)
   Genes: llmg_0763

14. Acetate:CoA ligase (AMP-forming), EC 6.2.1.1
   diphosphate(3-) + AMP + acetyl-CoA(4-) <=> CoA + acetate + ATP  (intracellular)
   Genes: llmg_0627

15. ATP:acetate phosphotransferase, EC 2.7.2.1, 2.7.2.15
   acetyl phosphate(2-) + ADP <=> acetate + ATP  (intracellular)
   Genes: llmg_2288 or llmg_2289

16. pyruvate:ferredoxin 2-oxidoreductase (CoA-acetylating), EC 1.2.7.-, 1.2.7.1
   H(+) + CO(2) + reduced ferredoxin + acetyl-CoA(4-) <=> CoA + oxidized ferredoxin + pyruvate  (intracellular)
   Genes: llmg_0071 or llmg_0072 or llmg_0073 or llmg_0074 or llmg_0629 or llmg_0447

17. ATP:pyruvate,water phosphotransferase, EC 2.7.9.2
   H2O + pyruvate + ATP <=> 2 H(+) + AMP + phosphoenolpyruvate + phosphate  (intracellular)
   Genes: llmg_1119

Genes: llmg_2167, llmg_0617, llmg_0355, llmg_1579, llmg_1894, llmg_1923, llmg_1118, llmg_0264, llmg_0627, llmg_0566, llmg_0565, llmg_0567, llmg_0563, llmg_0763, llmg_2288, llmg_2289, llmg_0255, llmg_0257, llmg_0071, llmg_0072, llmg_0073, llmg_0074, llmg_0629, llmg_0447, llmg_1119